Lysine degradation - Arthrobacter sp. Hiyo8
KEGG pathway arh00310
Organism: Arthrobacter sp. Hiyo8 (Prokaryotes > Bacteria > Actinomycetota > Arthrobacter)
Derived from the reference map by orthology, which does not show that the pathway is active here.
Class: Metabolism > Amino acid metabolism

Lysine degradation, bacteria, L-lysine => glutarate => succinate/acetyl-CoA (module M00957, partly present)
1) L-Lysine => 5-Aminopentanamide. L-Lysine + Oxygen <=> 5-Aminopentanamide + CO2 + H2O (R00449, EC 1.13.12.2). Catalysed by lysine 2-monooxygenase: AHiyo8_18570, AHiyo8_18580.
2) 5-Aminopentanamide => 5-Aminopentanoate. Reaction R02273. No gene is listed for this step.
3) 5-Aminopentanoate <=> 5-Oxopentanoate. 5-Aminopentanoate + 2-Oxoglutarate <=> 5-Oxopentanoate + L-Glutamate (R02274, EC 2.6.1.48). Catalysed by 4-aminobutyrate aminotransferase / (S)-3-amino-2-methylpropionate transaminase / 5-aminovalerate transaminase: AHiyo8_48110.
4) 5-Oxopentanoate <=> Glutarate. 5-Oxopentanoate + NAD+ + H2O <=> Glutarate + NADH + H+ (R02401, EC 1.2.1.20). Catalysed by succinate-semialdehyde dehydrogenase / glutarate-semialdehyde dehydrogenase: AHiyo8_17130, AHiyo8_pI68510.
5) Glutarate + 2-Oxoglutarate => (S)-2-Hydroxyglutarate + Succinate. Reaction R12216. No gene is listed for this step.
6) (S)-2-Hydroxyglutarate => 2-Oxoglutarate. Reaction R12217. No gene is listed for this step.
7) From the product of step 4: Glutarate => Glutaryl-CoA. Reaction R13035. No gene is listed for this step.
8) Glutaryl-CoA => Crotonoyl-CoA. Glutaryl-CoA + Electron-transferring flavoprotein <=> Crotonoyl-CoA + Reduced electron-transferring flavoprotein + CO2 (R02488, EC 1.3.8.6). Catalysed by glutaryl-CoA dehydrogenase: AHiyo8_14710, AHiyo8_28490, AHiyo8_33330, AHiyo8_38000, AHiyo8_48910.
9) Crotonoyl-CoA => (S)-3-Hydroxybutanoyl-CoA. (S)-3-Hydroxybutanoyl-CoA <=> Crotonoyl-CoA + H2O (R03026, EC 4.2.1.17). Catalysed by enoyl-CoA hydratase: AHiyo8_29970.
10) (S)-3-Hydroxybutanoyl-CoA <=> Acetoacetyl-CoA. Reaction R01975. No gene is listed for this step.
11) Acetoacetyl-CoA => Acetyl-CoA. 2 Acetyl-CoA <=> CoA + Acetoacetyl-CoA (R00238, EC 2.3.1.9). Catalysed by acetyl-CoA C-acetyltransferase: AHiyo8_30100, AHiyo8_50540, AHiyo8_63110, AHiyo8_63660.

Further reactions
  Enzyme N6-(dihydrolipoyl)lysine => Enzyme N6-(lipoyl)lysine. Enzyme N6-(dihydrolipoyl)lysine + NAD+ <=> Enzyme N6-(lipoyl)lysine + NADH + H+ (R07618, EC 1.8.1.4). Catalysed by dihydrolipoyl dehydrogenase: AHiyo8_11290.
  L-Hydroxylysine => 5-Phosphooxy-L-lysine. GTP + L-Hydroxylysine <=> GDP + 5-Phosphooxy-L-lysine (R03378, EC 2.7.1.81). Catalysed by hydroxylysine kinase: AHiyo8_pI68240.
